One subsystem of The Consensus Genome-Scale Metabolic Model of Yeast (hongzhonglu/digital_cell_course), a genome-scale metabolic model of Saccharomyces cerevisiae S288C: 6 reactions and 14 genes.

1. glutathione synthetase, EC 6.3.2.3
   ATP + L-gamma-glutamyl-L-cysteine + L-glycine -> ADP + glutathione + H+ + phosphate  (cytoplasm)
   Genes: GSH2

2. glutathione peridoxase, EC 1.11.1.15, 1.11.1.9
   2 glutathione + hydrogen peroxide -> glutathione disulfide + 2 H2O  (cytoplasm)
   Genes: URE2 or GPX2 or GRX1 or GRX2 or HYR1 or GPX1
   Note: rxnDirection curated (PR #227)

3. hydrogen peroxide reductase (thioredoxin), EC 1.11.1.15
   H+ + hydrogen peroxide + TRX1 -> 2 H2O + TRX1 disulphide  (peroxisome)
   Genes: (TRX2 and AHP1) or (TRX1 and AHP1)
   Evidence: PMID 14640681
   Note: MetaNetX ID curated (PR #220) | model.S(608,437) curated (PR #222)

4. thioredoxin, EC 1.11.1.15
   H+ + hydrogen peroxide + TRX1 -> 2 H2O + TRX1 disulphide  (nucleus)
   Genes: (TRX2 and DOT5) or (DOT5 and TRX1)
   Evidence: PMID 12730197
   Note: MetaNetX ID curated (PR #220) | model.S(607,795) curated (PR #222)

5. thioredoxin reductase (NADPH), EC 1.8.1.9
   NADPH + TRX1 disulphide -> NADP(+) + TRX1  (cytoplasm)
   Genes: (TRR1 and TRX2) or (TRR1 and TRX1) or TRR1
   Note: alternative MetaNetX ID MNXR137353 (PR #220) | model.S(601,796) curated (PR #222)

6. S-adenosylmethioninamine:cadaverine 3-aminopropyltransferase, EC 2.5.1.16
   S-adenosylmethioninamine + cadaverine -> 5'-S-methyl-5'-thioadenosine + H+ + aminopropylcadaverine  (cytoplasm)
   Genes: SPE3 or SPE4
   Note: New rxns from databases curation (PR #304)

Genes: URE2, GPX2, GRX1, GRX2, HYR1, GPX1, GSH2, TRX2, AHP1, TRX1, DOT5, TRR1, SPE3, SPE4

Subsystem: Glutathione metabolism